One subsystem of PST_pao1_temp_biomass_v4 (gregmedlock/psy_recon), a genome-scale metabolic model of an organism or community that the file does not name: 10 reactions and 14 genes.
The model file names no subsystems; reactions are grouped by the subsystem or pathway that their identifiers have in BiGG, VMH, KEGG or MetaCyc, so a group may be only a fragment of its pathway.

1. pyruvate:thiamin diphosphate acetaldehydetransferase (decarboxylating), EC 1.2.4.1, 2.2.1.6, 4.1.1.1
   Pyruvate + TPP + H+ -> CO2 + 2-Hydroxyethyl-ThPP  (cytosol)
   Genes: (PSPTO_0982 and PSPTO_0981) or (PSPTO_3860 or PSPTO_5005 or PSPTO_3862)

2. ATP:pyruvate 2-O-phosphotransferase, EC 2.7.1.40
   ATP + Pyruvate <-> ADP + Phosphoenolpyruvate + H+  (cytosol)
   Genes: PSPTO_4337

3. 2-phospho-D-glycerate hydro-lyase (phosphoenolpyruvate-forming), EC 4.2.1.11
   2-Phospho-D-glycerate <-> H2O + Phosphoenolpyruvate  (cytosol)
   Genes: PSPTO_1554

4. ATP:oxaloacetate carboxy-lyase (transphosphorylating;phosphoenolpyruvate-forming), EC 4.1.1.49
   ATP + Oxaloacetate -> ADP + CO2 + Phosphoenolpyruvate  (cytosol)
   Genes: PSPTO_0239

5. alpha-D-Glucose 1-phosphate 1,6-phosphomutase, EC 5.4.2.2, 5.4.2.5
   Glucose-1-phosphate <-> D-glucose-6-phosphate  (cytosol)
   Genes: PSPTO_0083

6. D-Glyceraldehyde-3-phosphate:NAD+ oxidoreductase(phosphorylating), EC 1.2.1.12, 1.2.1.59
   NAD + Phosphate + Glyceraldehyde3-phosphate <-> NADH + H+ + 1,3-Bisphospho-D-glycerate  (cytosol)
   Genes: PSPTO_1287

7. ATP:3-phospho-D-glycerate 1-phosphotransferase, EC 2.7.2.3
   ATP + 3-Phosphoglycerate <-> ADP + 1,3-Bisphospho-D-glycerate  (cytosol)
   Genes: PSPTO_0387

8. 2-Phospho-D-glycerate 2,3-phosphomutase, EC 5.4.2.1, 5.4.2.11, 5.4.2.12
   2-Phospho-D-glycerate <-> 3-Phosphoglycerate  (cytosol)
   Genes: PSPTO_5327

9. acetyl-CoA:enzyme N6-(dihydrolipoyl)lysine S-acetyltransferase, EC 2.3.1.12
   Acetyl-CoA + Dihydrolipoamide <-> CoA + S-Acetyldihydrolipoamide  (cytosol)
   Genes: PSPTO_5006

10. beta-D-Glucose 6-phosphate ketol-isomerase, EC 5.3.1.9
   beta-D-Glucose 6-phosphate <-> D-fructose-6-phosphate  (cytosol)
   Genes: PSPTO_0959

Subsystem: Glycolysis / Gluconeogenesis